Pathway: Biosynthesis of secondary metabolites - Caenorhabditis briggsae (nematode) (part 1 of 2)
KEGG pathway cbr01110
Organism: Caenorhabditis briggsae (nematode) (Eukaryotes > Animals > other Ecdysozoa > Nematodes)
The steps and any description are KEGG's general ones. This genome's genes are matched to them by orthology.
Class: Pathway map

C5 isoprenoid biosynthesis, mevalonate pathway (module M00095, complete in this genome):
1. Acetyl-CoA <=> Acetoacetyl-CoA. 2 Acetyl-CoA <=> CoA + Acetoacetyl-CoA (R00238, EC 2.3.1.16, 2.3.1.9). Catalysed by acetyl-CoA C-acetyltransferase: CBG_24740, Cbr-kat-1 (CBG_24741); acetyl-CoA acyltransferase 2: CBG_24278; acetyl-CoA acyltransferase: CBG_06885.
2. Acetoacetyl-CoA + Acetyl-CoA <=> (S)-3-Hydroxy-3-methylglutaryl-CoA. (S)-3-Hydroxy-3-methylglutaryl-CoA + CoA <=> Acetyl-CoA + H2O + Acetoacetyl-CoA (R01978, EC 2.3.3.10). Catalysed by hydroxymethylglutaryl-CoA synthase: CBG_09344.
3. (S)-3-Hydroxy-3-methylglutaryl-CoA <=> (R)-Mevalonate. (R)-Mevalonate + CoA + 2 NADP+ <=> (S)-3-Hydroxy-3-methylglutaryl-CoA + 2 NADPH + 2 H+ (R02082, EC 1.1.1.34). Catalysed by hydroxymethylglutaryl-CoA reductase (NADPH): CBG_15296.
4. (R)-Mevalonate <=> (R)-5-Phosphomevalonate. ATP + (R)-Mevalonate <=> ADP + (R)-5-Phosphomevalonate (R02245, EC 2.7.1.36). Catalysed by mevalonate kinase: Cbr-mvk-1 (CBG_21109).
5. (R)-5-Phosphomevalonate <=> (R)-5-Diphosphomevalonate. ATP + (R)-5-Phosphomevalonate <=> ADP + (R)-5-Diphosphomevalonate (R03245, EC 2.7.4.2). Catalysed by phosphomevalonate kinase: CBG_27070.
6. (R)-5-Diphosphomevalonate <=> Isopentenyl diphosphate. ATP + (R)-5-Diphosphomevalonate <=> ADP + Orthophosphate + Isopentenyl diphosphate + CO2 (R01121, EC 4.1.1.33). Catalysed by diphosphomevalonate decarboxylase: CBG_20661.
7. Isopentenyl diphosphate <=> Dimethylallyl diphosphate (R01123, EC 5.3.3.2). Catalysed by isopentenyl-diphosphate Delta-isomerase: Cbr-idi-1 (CBG_22969).

Glyoxylate cycle (module M00012, complete in this genome):
1. Acetyl-CoA + Oxaloacetate <=> Citrate. Citrate + CoA <=> Acetyl-CoA + H2O + Oxaloacetate (R00351, EC 2.3.3.1). Catalysed by citrate synthase: Cbr-cts-1 (CBG_09810).
2. Citrate <=> cis-Aconitate. Citrate <=> cis-Aconitate + H2O (R01325, EC 4.2.1.3). Catalysed by aconitate hydratase: Cbr-aco-1 (CBG_17361), Cbr-aco-2 (CBG_22943).
3. cis-Aconitate <=> Isocitrate. Isocitrate <=> cis-Aconitate + H2O (R01900, EC 4.2.1.3). Catalysed by aconitate hydratase: Cbr-aco-1, Cbr-aco-2.
4. Isocitrate <=> Glyoxylate. Isocitrate <=> Succinate + Glyoxylate (R00479, EC 4.1.3.1). Catalysed by isocitrate/methylisocitrate lyase: Cbr-icl-1 (CBG_06335).
5. Acetyl-CoA + Glyoxylate <=> (S)-Malate. (S)-Malate + CoA <=> Acetyl-CoA + H2O + Glyoxylate (R00472, EC 2.3.3.9). Catalysed by malate synthase: Cbr-icl-1.
6. (S)-Malate <=> Oxaloacetate. (S)-Malate + NAD+ <=> Oxaloacetate + NADH + H+ (R00342, EC 1.1.1.37). Catalysed by malate dehydrogenase: Cbr-mdh-1 (CBG_18957); malate dehydrogenase: Cbr-mdh-2 (CBG_15213).

Photorespiration (module M00532, partly present):
1. D-Ribulose 1,5-bisphosphate <=> 2-Phosphoglycolate + 3-Phospho-D-glycerate. Reaction R03140. No gene is listed for this step.
2. 2-Phosphoglycolate <=> Glycolate. 2-Phosphoglycolate + H2O <=> Glycolate + Orthophosphate (R01334, EC 3.1.3.18). Catalysed by phosphoglycolate phosphatase: CBG_09323, CBG_09325, CBG_19872.
3. Glycolate + Oxygen <=> Glyoxylate + Hydrogen peroxide (R00475, EC 1.1.3.15). Catalysed by (S)-2-hydroxy-acid oxidase: CBG_01477.
4. Hydrogen peroxide <=> Oxygen. 2 Hydrogen peroxide <=> Oxygen + 2 H2O (R00009, EC 1.11.1.6). Catalysed by catalase: Cbr-ctl-3 (CBG_20805), Cbr-ctl-2 (CBG_20807).
5. From the product of step 3: Glyoxylate + L-Glutamate <=> 2-Oxoglutarate + Glycine. Glycine + 2-Oxoglutarate <=> Glyoxylate + L-Glutamate (R00372, EC 2.6.1.44). Catalysed by alanine-glyoxylate transaminase / (R)-3-amino-2-methylpropionate-pyruvate transaminase: CBG_12888; alanine-glyoxylate transaminase / serine-glyoxylate transaminase / serine-pyruvate transaminase: CBG_03195.
Alternative to step 5: Glyoxylate => Glycine. L-Alanine + Glyoxylate <=> Pyruvate + Glycine (R00369, EC 2.6.1.44). Catalysed by alanine-glyoxylate transaminase / (R)-3-amino-2-methylpropionate-pyruvate transaminase: CBG_12888; alanine-glyoxylate transaminase / serine-glyoxylate transaminase / serine-pyruvate transaminase: CBG_03195.
6. Glycine <=> L-Serine. 5,10-Methylenetetrahydrofolate + Glycine + H2O <=> Tetrahydrofolate + L-Serine (R00945, EC 2.1.2.1). Catalysed by glycine hydroxymethyltransferase: Cbr-mel-32 (CBG_19673).
7. L-Serine + Glyoxylate <=> Hydroxypyruvate + Glycine (R00588, EC 2.6.1.45). Catalysed by alanine-glyoxylate transaminase / serine-glyoxylate transaminase / serine-pyruvate transaminase: CBG_03195.
8. Hydroxypyruvate <=> D-Glycerate. Reaction R01388 or R01392. No gene is listed for this step.
9. D-Glycerate <=> 3-Phospho-D-glycerate. Reaction R01514. No gene is listed for this step.
10. From the product of step 7: Glycine <=> Ammonia. Glycine + Tetrahydrofolate + NAD+ <=> 5,10-Methylenetetrahydrofolate + Ammonia + CO2 + NADH + H+ (R01221, EC 1.4.1.27). Catalysed by glycine cleavage system P protein (glycine dehydrogenase): CBG_02570; dihydrolipoyl dehydrogenase: Cbr-dld-1 (CBG_21577); glycine cleavage system T protein (aminomethyltransferase): CBG_09336; glycine cleavage system H protein: Cbr-gcsh-1 (CBG_07481), CBG_11916.

C10-C20 isoprenoid biosynthesis, bacteria (module M00364, partly present):
1. Dimethylallyl diphosphate + Isopentenyl diphosphate <=> Geranyl diphosphate. Dimethylallyl diphosphate + Isopentenyl diphosphate <=> Diphosphate + Geranyl diphosphate (R01658, EC 2.5.1.1). Catalysed by farnesyl diphosphate synthase: Cbr-fdps-1 (CBG_18688).
2. Geranyl diphosphate + Isopentenyl diphosphate <=> trans,trans-Farnesyl diphosphate. Geranyl diphosphate + Isopentenyl diphosphate <=> Diphosphate + trans,trans-Farnesyl diphosphate (R02003, EC 2.5.1.10). Catalysed by farnesyl diphosphate synthase: Cbr-fdps-1.
3. trans,trans-Farnesyl diphosphate + Isopentenyl diphosphate <=> Geranylgeranyl diphosphate. Reaction R02061. No gene is listed for this step.

Further reactions:
Isofucosterol <=> beta-Sitosterol. Isofucosterol + NADPH + H+ <=> beta-Sitosterol + NADP+ (R07488, EC 1.3.1.-). Catalysed by Delta24-sterol reductase: CBG_02085, CBG_07765.
24-Methylenecholesterol <=> Campesterol. 24-Methylenecholesterol + NADPH + H+ <=> Campesterol + NADP+ (R07493, EC 1.3.1.-). Catalysed by Delta24-sterol reductase: CBG_02085, CBG_07765.
OPC8-CoA <=> trans-2-Enoyl-OPC8-CoA. OPC8-CoA + FAD <=> trans-2-Enoyl-OPC8-CoA + FADH2 (R07888, EC 1.3.3.6). Catalysed by acyl-CoA oxidase: CBG_05491, CBG_05550, CBG_07943, CBG_07944, CBG_07946, CBG_07947, CBG_10043, CBG_16008.
OPC6-CoA <=> trans-2-Enoyl-OPC6-CoA. OPC6-CoA + FAD <=> trans-2-Enoyl-OPC6-CoA + FADH2 (R07892, EC 1.3.3.6). Catalysed by acyl-CoA oxidase: CBG_05491, CBG_05550, CBG_07943, CBG_07944, CBG_07946, CBG_07947, CBG_10043, CBG_16008.
OPC4-CoA <=> trans-2-Enoyl-OPC4-CoA. OPC4-CoA + FAD <=> trans-2-Enoyl-OPC4-CoA + FADH2 (R07896, EC 1.3.3.6). Catalysed by acyl-CoA oxidase: CBG_05491, CBG_05550, CBG_07943, CBG_07944, CBG_07946, CBG_07947, CBG_10043, CBG_16008.
4-Coumarate <=> p-Coumaroyl-CoA. ATP + 4-Coumarate + CoA <=> AMP + Diphosphate + p-Coumaroyl-CoA (R01616, EC 6.2.1.12). Catalysed by 4-coumarate--CoA ligase: CBG_19807.
3-Methyl-2-oxobutanoic acid <=> L-Valine. L-Valine + 2-Oxoglutarate <=> 3-Methyl-2-oxobutanoic acid + L-Glutamate (R01214, EC 2.6.1.42). Catalysed by branched-chain amino acid aminotransferase: Cbr-bcat-1 (CBG_00050), CBG_05537.
(S)-3-Methyl-2-oxopentanoic acid <=> L-Isoleucine. L-Isoleucine + 2-Oxoglutarate <=> (S)-3-Methyl-2-oxopentanoic acid + L-Glutamate (R02199, EC 2.6.1.42). Catalysed by branched-chain amino acid aminotransferase: Cbr-bcat-1, CBG_05537.
L-Glutamate <=> L-Glutamyl-tRNA(Glu). tRNA(Glu) + L-Glutamate + ATP <=> L-Glutamyl-tRNA(Glu) + Diphosphate + AMP (R05578, EC 6.1.1.17). Catalysed by glutamyl-tRNA synthetase: Cbr-ears-2 (CBG_13545), Cbr-ears-1 (CBG_21346).
Protoporphyrin <=> Heme. Protoporphyrin + Fe2+ <=> Heme + 2 H+ (R00310, EC 4.98.1.1). Catalysed by protoporphyrin/coproporphyrin ferrochelatase: CBG_20458.
Riboflavin <=> FMN. ATP + Riboflavin <=> ADP + FMN (R00549, EC 2.7.1.26). Catalysed by riboflavin kinase: CBG_08376.
FMN <=> FAD. ATP + FMN <=> Diphosphate + FAD (R00161, EC 2.7.7.2). Catalysed by FAD synthetase: CBG_00973.
4-Hydroxybenzoate + all-trans-Polyprenyl diphosphate <=> 4-Hydroxy-3-polyprenylbenzoate. all-trans-Polyprenyl diphosphate + 4-Hydroxybenzoate <=> 4-Hydroxy-3-polyprenylbenzoate + Diphosphate (R05000, EC 2.5.1.39). Catalysed by 4-hydroxybenzoate polyprenyltransferase: Cbr-coq-2 (CBG_16481).
2-Methoxy-6-all-trans-polyprenyl-1,4-benzoquinol <=> 5-Methoxy-2-methyl-3-(all-trans-polyprenyl)benzene-1,4-diol. S-Adenosyl-L-methionine + 2-Methoxy-6-all-trans-polyprenyl-1,4-benzoquinol <=> S-Adenosyl-L-homocysteine + 5-Methoxy-2-methyl-3-(all-trans-polyprenyl)benzene-1,4-diol (R09737, EC 2.1.1.201). Catalysed by 2-methoxy-6-polyprenyl-1,4-benzoquinol methylase: Cbr-coq-5 (CBG_12254).
5-Methoxy-2-methyl-3-(all-trans-polyprenyl)benzene-1,4-diol <=> 3-Demethylubiquinol. 5-Methoxy-2-methyl-3-(all-trans-polyprenyl)benzene-1,4-diol + Reduced acceptor + Oxygen <=> 3-Demethylubiquinol + Acceptor + H2O (R12067, EC 1.14.99.60). Catalysed by 3-demethoxyubiquinol 3-hydroxylase: Cbr-clk-1 (CBG_21190).
D-Fructose 6-phosphate <=> D-Mannose 6-phosphate. D-Mannose 6-phosphate <=> D-Fructose 6-phosphate (R00772, EC 5.3.1.8). Catalysed by mannose-6-phosphate isomerase: CBG_09990, CBG_19118.
D-Mannose 6-phosphate <=> D-Mannose 1-phosphate (R01818, EC 5.4.2.8). Catalysed by phosphomannomutase: CBG_18762.
D-Mannose 1-phosphate <=> GDP-mannose. GTP + D-Mannose 1-phosphate <=> Diphosphate + GDP-mannose (R00885, EC 2.7.7.13). Catalysed by mannose-1-phosphate guanylyltransferase: Cbr-tag-335 (CBG_06266), CBG_12186.
L-Methionine <=> S-Adenosyl-L-methionine. Orthophosphate + Diphosphate + S-Adenosyl-L-methionine <=> ATP + L-Methionine + H2O (R00177, EC 2.5.1.6). Catalysed by S-adenosylmethionine synthetase: Cbr-sams-1 (CBG_15526), CBG_19843, CBG_19844.
L-Tryptophan <=> Tryptamine. L-Tryptophan <=> Tryptamine + CO2 (R00685, EC 4.1.1.105, 4.1.1.28). Catalysed by aromatic-L-amino-acid/L-tryptophan decarboxylase: Cbr-bas-1 (CBG_08967).
Amylose <=> Starch (R02110, EC 2.4.1.18). Catalysed by 1,4-alpha-glucan branching enzyme: CBG_18010.
Ammonia <=> L-Glutamine. ATP + L-Glutamate + Ammonia <=> ADP + Orthophosphate + L-Glutamine (R00253, EC 6.3.1.2). Catalysed by glutamine synthetase: Cbr-gln-3 (CBG_13820), Cbr-gln-1 (CBG_14820), Cbr-gln-5 (CBG_19879), CBG_20640, Cbr-gln-2 (CBG_20737).
L-Glutamine <=> Carbamoyl phosphate. 2 ATP + L-Glutamine + HCO3- + H2O <=> 2 ADP + Orthophosphate + L-Glutamate + Carbamoyl phosphate (R00575, EC 6.3.5.5). Catalysed by carbamoyl-phosphate synthase / aspartate carbamoyltransferase / dihydroorotase: Cbr-pyr-1 (CBG_00515).
L-Arginine <=> CO2 + Ammonia. L-Arginine + 2 H2O <=> L-Ornithine + CO2 + 2 Ammonia (R13308, EC 3.5.3.27). Catalysed by arginine dihydrolase: CBG_01062, CBG_06177, CBG_14718.
L-Aspartate <=> beta-Alanine. L-Aspartate <=> beta-Alanine + CO2 (R00489, EC 4.1.1.15). Catalysed by glutamate decarboxylase: Cbr-unc-25 (CBG_15755).
dTDP-4-oxo-6-deoxy-D-glucose <=> dTDP-4-dehydro-beta-L-rhamnose (R06514, EC 5.1.3.13). Catalysed by dTDP-4-dehydrorhamnose 3,5-epimerase: CBG_05010.
Phenylpyruvate <=> L-Phenylalanine. L-Phenylalanine + 2-Oxoglutarate <=> Phenylpyruvate + L-Glutamate (R00694, EC 2.6.1.1, 2.6.1.5). Catalysed by tyrosine aminotransferase: Cbr-tatn-1 (CBG_07591); aspartate aminotransferase, cytoplasmic: Cbr-got-1.3 (CBG_16247), Cbr-got-1.2 (CBG_16248); aspartate aminotransferase, mitochondrial: Cbr-got-2.2 (CBG_05011), Cbr-got-2.1 (CBG_22238).
O-Acetyl-L-serine + Hydrogen sulfide <=> L-Cysteine. O-Acetyl-L-serine + Hydrogen sulfide <=> L-Cysteine + Acetate (R00897, EC 2.5.1.47). Catalysed by cysteine synthase: Cbr-cysl-2 (CBG_00986), Cbr-cysl-1 (CBG_01953), CBG_10434, CBG_25013.
24-Methylenecholesterol <=> 24-epi-Campesterol. 24-Methylenecholesterol + NADPH + H+ <=> 24-epi-Campesterol + NADP+ (R11096, EC 1.3.1.-). Catalysed by Delta24-sterol reductase: CBG_02085, CBG_07765.
trans,trans-Farnesyl diphosphate <=> all-trans-Decaprenyl diphosphate. trans,trans-Farnesyl diphosphate + 7 Isopentenyl diphosphate <=> all-trans-Decaprenyl diphosphate + 7 Diphosphate (R09249, EC 2.5.1.91). Catalysed by decaprenyl-diphosphate synthase subunit 1: Cbr-coq-1 (CBG_12314).
trans,trans-Farnesyl diphosphate <=> S-Farnesyl protein. trans,trans-Farnesyl diphosphate + Protein-cysteine <=> S-Farnesyl protein + Diphosphate (R09844, EC 2.5.1.58). Catalysed by protein farnesyltransferase subunit beta: Cbr-tag-114 (CBG_04611); protein farnesyltransferase/geranylgeranyltransferase type-1 subunit alpha: CBG_01666.
S-Farnesyl protein <=> Protein C-terminal S-farnesyl-L-cysteine. S-Farnesyl protein + H2O <=> Protein C-terminal S-farnesyl-L-cysteine + Peptide (R09845, EC 3.4.24.84). Catalysed by STE24 endopeptidase: Cbr-fce-1 (CBG_03817); intramembrane prenyl-peptidase: CBG_17836, Cbr-fce-2 (CBG_17837).
Protein C-terminal S-farnesyl-L-cysteine <=> Protein C-terminal S-farnesyl-L-cysteine methyl ester. S-Adenosyl-L-methionine + Protein C-terminal S-farnesyl-L-cysteine <=> S-Adenosyl-L-homocysteine + Protein C-terminal S-farnesyl-L-cysteine methyl ester (R04496, EC 2.1.1.100). Catalysed by protein-S-isoprenylcysteine O-methyltransferase: CBG_14895.
Zymosterol <=> 5alpha-Cholest-8-en-3beta-ol. Zymosterol + NADPH + H+ <=> 5alpha-Cholest-8-en-3beta-ol + NADP+ (R07498, EC 1.3.1.72). Catalysed by Delta24-sterol reductase: CBG_02085, CBG_07765.
Acetyl-CoA + Oxaloacetate <=> Citrate. ATP + Citrate + CoA <=> ADP + Orthophosphate + Acetyl-CoA + Oxaloacetate (R00352, EC 2.3.3.8). Catalysed by ATP citrate (pro-S)-lyase: CBG_09435, CBG_24512.
Acetyl-CoA <=> Malonyl-CoA. ATP + Acetyl-CoA + HCO3- <=> ADP + Orthophosphate + Malonyl-CoA (R00742, EC 6.4.1.2). Catalysed by acetyl-CoA carboxylase / biotin carboxylase 1: CBG_07699.
Acetaldehyde <=> Acetate. Acetaldehyde + NAD+ + H2O <=> Acetate + NADH + H+ (R00710, EC 1.2.1.3). Catalysed by aldehyde dehydrogenase (NAD+): Cbr-alh-4 (CBG_18932), Cbr-alh-1 (CBG_23008); aldehyde dehydrogenase family 9 member A1: Cbr-alh-12 (CBG_09190), Cbr-alh-11 (CBG_15207); aldehyde dehydrogenase family 7 member A1: Cbr-alh-9 (CBG_09070).
Acetate <=> Acetyl-CoA. ATP + Acetate + CoA <=> AMP + Diphosphate + Acetyl-CoA (R00235, EC 6.2.1.1). Catalysed by acetyl-CoA synthetase: CBG_03613.
Propanoyl-CoA + Acetyl-CoA <=> 2-Methylacetoacetyl-CoA. Propanoyl-CoA + Acetyl-CoA <=> CoA + 2-Methylacetoacetyl-CoA (R00927, EC 2.3.1.16). Catalysed by acetyl-CoA acyltransferase 2: CBG_24278; acetyl-CoA acyltransferase: CBG_06885.
cis-beta-D-Glucosyl-2-hydroxycinnamate <=> cis-2-Hydroxycinnamate. cis-beta-D-Glucosyl-2-hydroxycinnamate + H2O <=> cis-2-Hydroxycinnamate + D-Glucose (R04998, EC 3.2.1.21). Catalysed by beta-glucosidase: Cbr-klo-2 (CBG_17658).
trans-Cinnamate <=> Cinnamoyl-CoA. ATP + trans-Cinnamate + CoA <=> AMP + Diphosphate + Cinnamoyl-CoA (R02255, EC 6.2.1.12). Catalysed by 4-coumarate--CoA ligase: CBG_19807.
Very-long-chain acyl-CoA + Malonyl-CoA <=> Very-long-chain 3-oxoacyl-CoA. Very-long-chain acyl-CoA + Malonyl-CoA <=> Very-long-chain 3-oxoacyl-CoA + CO2 + CoA (R10825, EC 2.3.1.199). Catalysed by elongation of very long chain fatty acids protein 6: Cbr-elo-2 (CBG_00438), Cbr-elo-3 (CBG_05815), Cbr-elo-4 (CBG_10118), Cbr-elo-6 (CBG_19953), Cbr-elo-5 (CBG_19955), Cbr-elo-1 (CBG_20021), Cbr-elo-9 (CBG_20897).
4-Hydroxybenzoate + all-trans-Nonaprenyl diphosphate <=> 3-Nonaprenyl-4-hydroxybenzoate. all-trans-Nonaprenyl diphosphate + 4-Hydroxybenzoate <=> Diphosphate + 3-Nonaprenyl-4-hydroxybenzoate (R07273, EC 2.5.1.39). Catalysed by 4-hydroxybenzoate polyprenyltransferase: Cbr-coq-2.
L-Aspartate <=> Oxaloacetate. L-Aspartate + 2-Oxoglutarate <=> Oxaloacetate + L-Glutamate (R00355, EC 2.6.1.1). Catalysed by aspartate aminotransferase, cytoplasmic: Cbr-got-1.3, Cbr-got-1.2; aspartate aminotransferase, mitochondrial: Cbr-got-2.2, Cbr-got-2.1.
Pyruvate <=> Phosphoenolpyruvate. ATP + Pyruvate <=> ADP + Phosphoenolpyruvate (R00200, EC 2.7.1.40). Catalysed by pyruvate kinase: CBG_05956, CBG_16947.
Pyruvate <=> Acetyl-CoA. Pyruvate + CoA + NAD+ <=> Acetyl-CoA + CO2 + NADH + H+ (R00209, EC 1.2.1.104). Catalysed by pyruvate dehydrogenase E1 component subunit alpha: Cbr-pdha-1 (CBG_13339); pyruvate dehydrogenase E1 component subunit beta: Cbr-pdhb-1 (CBG_21051); dihydrolipoyl dehydrogenase: Cbr-dld-1; pyruvate dehydrogenase E2 component (dihydrolipoyllysine-residue acetyltransferase): CBG_00405, Cbr-dlat-1 (CBG_04612).
Oxaloacetate <=> Phosphoenolpyruvate. GTP + Oxaloacetate <=> GDP + Phosphoenolpyruvate + CO2 (R00431, EC 4.1.1.32). Catalysed by phosphoenolpyruvate carboxykinase (GTP): CBG_00466, CBG_08279.
Oxaloacetate <=> Phosphoenolpyruvate. ITP + Oxaloacetate <=> IDP + Phosphoenolpyruvate + CO2 (R00726, EC 4.1.1.32). Catalysed by phosphoenolpyruvate carboxykinase (GTP): CBG_00466, CBG_08279.
Caffeate <=> Caffeoyl-CoA. ATP + Caffeate + CoA <=> AMP + Diphosphate + Caffeoyl-CoA (R01943, EC 6.2.1.12). Catalysed by 4-coumarate--CoA ligase: CBG_19807.
Ferulate <=> Feruloyl-CoA. ATP + Ferulate + CoA <=> AMP + Diphosphate + Feruloyl-CoA (R02194, EC 6.2.1.12). Catalysed by 4-coumarate--CoA ligase: CBG_19807.
Sinapate <=> Sinapoyl-CoA. ATP + Sinapate + CoA <=> AMP + Diphosphate + Sinapoyl-CoA (R02221, EC 6.2.1.12). Catalysed by 4-coumarate--CoA ligase: CBG_19807.
5-Hydroxyferulic acid <=> 5-Hydroxyferuloyl-CoA. 5-Hydroxyferulic acid + CoA + ATP <=> 5-Hydroxyferuloyl-CoA + AMP + Diphosphate (R06583, EC 6.2.1.12). Catalysed by 4-coumarate--CoA ligase: CBG_19807.
3,4-Dihydroxy-L-phenylalanine <=> Dopamine. 3,4-Dihydroxy-L-phenylalanine <=> Dopamine + CO2 (R02080, EC 4.1.1.28). Catalysed by aromatic-L-amino-acid/L-tryptophan decarboxylase: Cbr-bas-1.
L-Tyrosine <=> 3,4-Dihydroxy-L-phenylalanine. L-Tyrosine + Oxygen <=> 3,4-Dihydroxy-L-phenylalanine + H2O (R00731, EC 1.14.18.1). Catalysed by tyrosinase: Cbr-tyr-4 (CBG_04025).
L-Tyrosine <=> 3-(4-Hydroxyphenyl)pyruvate. L-Tyrosine + 2-Oxoglutarate <=> 3-(4-Hydroxyphenyl)pyruvate + L-Glutamate (R00734, EC 2.6.1.1, 2.6.1.5). Catalysed by tyrosine aminotransferase: Cbr-tatn-1; aspartate aminotransferase, cytoplasmic: Cbr-got-1.3, Cbr-got-1.2; aspartate aminotransferase, mitochondrial: Cbr-got-2.2, Cbr-got-2.1.
L-Tyrosine <=> Tyramine. L-Tyrosine <=> Tyramine + CO2 (R00736, EC 4.1.1.28). Catalysed by aromatic-L-amino-acid/L-tryptophan decarboxylase: Cbr-bas-1.
Tyramine <=> Dopamine. Tyramine + Oxygen + NADH + H+ <=> Dopamine + NAD+ + H2O (R02383, EC 1.14.18.1). Catalysed by tyrosinase: Cbr-tyr-4.
L-Tyrosine <=> 3,4-Dihydroxy-L-phenylalanine. L-Tyrosine + Tetrahydrobiopterin + Oxygen <=> 3,4-Dihydroxy-L-phenylalanine + 4a-Hydroxytetrahydrobiopterin (R07212, EC 1.14.16.2). Catalysed by tyrosine 3-monooxygenase: Cbr-cat-2 (CBG_07026).
Dimethylallyl diphosphate <=> tRNA containing 6-isopentenyladenosine. Dimethylallyl diphosphate + tRNA adenine <=> Diphosphate + tRNA containing 6-isopentenyladenosine (R01122, EC 2.5.1.75). Catalysed by tRNA dimethylallyltransferase: Cbr-gro-1 (CBG_21177).
L-Glutamate <=> 2-Oxoglutarate. 2 L-Glutamate + NAD+ <=> L-Glutamine + 2-Oxoglutarate + NADH + H+ (R00093, EC 1.4.1.14). Catalysed by glutamate synthase (NADH): CBG_01975.
2-Oxoglutarate <=> Succinyl-CoA. 2-Oxoglutarate + CoA + NAD+ <=> Succinyl-CoA + CO2 + NADH + H+ (R08549, EC 1.2.1.105). Catalysed by 2-oxoglutarate dehydrogenase E1 component: Cbr-ogdh-1 (CBG_01737); dihydrolipoyl dehydrogenase: Cbr-dld-1; 2-oxoglutarate dehydrogenase E2 component (dihydrolipoamide succinyltransferase): Cbr-dlst-1 (CBG_19001).
L-Glutamate <=> L-Glutamyl 5-phosphate. ATP + L-Glutamate <=> ADP + L-Glutamyl 5-phosphate (R00239, EC 2.7.2.11). Catalysed by delta-1-pyrroline-5-carboxylate synthetase: Cbr-alh-13 (CBG_00074).
Heme <=> Heme O. Heme + H2O + trans,trans-Farnesyl diphosphate <=> Heme O + Diphosphate (R07411, EC 2.5.1.141). Catalysed by heme o synthase: CBG_07915.
Heme O <=> Heme A. Heme O + H2O + 2 Acceptor <=> Heme A + 2 Reduced acceptor (R07412, EC 1.17.99.9). Catalysed by heme a synthase: CBG_02945.
3-Phospho-D-glycerate <=> 3-Phospho-D-glyceroyl phosphate. ATP + 3-Phospho-D-glycerate <=> ADP + 3-Phospho-D-glyceroyl phosphate (R01512, EC 2.7.2.3). Catalysed by phosphoglycerate kinase: Cbr-pgk-1 (CBG_11974).
3-Phospho-D-glycerate <=> 3-Phosphonooxypyruvate. 3-Phospho-D-glycerate + NAD+ <=> 3-Phosphonooxypyruvate + NADH + H+ (R01513, EC 1.1.1.95). Catalysed by D-3-phosphoglycerate dehydrogenase / 2-oxoglutarate reductase: CBG_20736.
L-Serine <=> Pyruvate. L-Serine <=> Pyruvate + Ammonia (R00220, EC 4.3.1.19). Catalysed by threonine dehydratase: CBG_00666.
L-Serine <=> O-Phospho-L-serine. O-Phospho-L-serine + H2O <=> L-Serine + Orthophosphate (R00582, EC 3.1.3.3). Catalysed by phosphoserine phosphatase: CBG_01775.
O-Phospho-L-serine <=> 3-Phosphonooxypyruvate. O-Phospho-L-serine + 2-Oxoglutarate <=> 3-Phosphonooxypyruvate + L-Glutamate (R04173, EC 2.6.1.52). Catalysed by phosphoserine aminotransferase: CBG_22021.
L-Serine <=> L-Cysteine. L-Serine + Hydrogen sulfide <=> L-Cysteine + H2O (R00891, EC 4.2.1.22). Catalysed by cystathionine beta-synthase: Cbr-cbs-2 (CBG_01937).
L-Serine <=> L-Cystathionine. L-Serine + L-Homocysteine <=> L-Cystathionine + H2O (R01290, EC 4.2.1.22). Catalysed by cystathionine beta-synthase: Cbr-cbs-2.
L-Cystathionine <=> L-Cysteine. L-Cystathionine + H2O <=> L-Cysteine + Ammonia + 2-Oxobutanoate (R01001, EC 4.4.1.1). Catalysed by cystathionine gamma-lyase: CBG_24746.
L-Cystathionine <=> L-Homocysteine. L-Cystathionine + H2O <=> L-Homocysteine + Ammonia + Pyruvate (R01286, EC 4.4.1.13). Catalysed by kynurenine---oxoglutarate transaminase / cysteine-S-conjugate beta-lyase / glutamine---phenylpyruvate transaminase: Cbr-nkat-3 (CBG_07704), CBG_10206, CBG_10259.
L-Homocysteine <=> L-Methionine. 5-Methyltetrahydrofolate + L-Homocysteine <=> Tetrahydrofolate + L-Methionine (R00946, EC 2.1.1.13). Catalysed by 5-methyltetrahydrofolate--homocysteine methyltransferase: Cbr-metr-1 (CBG_20636).
2-Oxo-5-methylthiopentanoic acid <=> Homomethionine. 2-Oxo-5-methylthiopentanoic acid + L-Amino acid <=> Homomethionine + 2-Oxo acid (R08622, EC 2.6.1.-). Catalysed by branched-chain amino acid aminotransferase: Cbr-bcat-1, CBG_05537.
L-Homocysteine <=> L-Methionine. S-Methyl-L-methionine + L-Homocysteine <=> 2 L-Methionine (R11063, EC 2.1.1.10). Catalysed by homocysteine S-methyltransferase: CBG_15622.
D-Glycerate <=> 2-Phospho-D-glycerate. D-Glycerate + ATP <=> 2-Phospho-D-glycerate + ADP (R08572, EC 2.7.1.165). Catalysed by glycerate 2-kinase: CBG_15194.
2-Phospho-D-glycerate <=> Phosphoenolpyruvate. 2-Phospho-D-glycerate <=> Phosphoenolpyruvate + H2O (R00658, EC 4.2.1.11). Catalysed by enolase 1/2/3: Cbr-enol-1 (CBG_03214).
2-Phospho-D-glycerate <=> 3-Phospho-D-glycerate (R01518, EC 5.4.2.12). Catalysed by 2,3-bisphosphoglycerate-independent phosphoglycerate mutase: CBG_12654.
Ammonia <=> L-Glutamine. L-Glutamine + H2O <=> L-Glutamate + Ammonia (R00256, EC 3.5.1.2, 6.3.5.5). Catalysed by glutaminase: Cbr-glna-1 (CBG_04264), Cbr-glna-2 (CBG_13355), Cbr-glna-3 (CBG_23724); carbamoyl-phosphate synthase / aspartate carbamoyltransferase / dihydroorotase: Cbr-pyr-1.
L-Proline <=> (S)-1-Pyrroline-5-carboxylate. L-Proline + NAD+ <=> (S)-1-Pyrroline-5-carboxylate + NADH + H+ (R01248, EC 1.5.1.2). Catalysed by pyrroline-5-carboxylate reductase: CBG_05881, CBG_16221.
L-Proline <=> (S)-1-Pyrroline-5-carboxylate. L-Proline + NADP+ <=> (S)-1-Pyrroline-5-carboxylate + NADPH + H+ (R01251, EC 1.5.1.2). Catalysed by pyrroline-5-carboxylate reductase: CBG_05881, CBG_16221.
L-Proline <=> (S)-1-Pyrroline-5-carboxylate. L-Proline + Quinone <=> (S)-1-Pyrroline-5-carboxylate + Hydroquinone (R01253, EC 1.5.5.2). Catalysed by proline dehydrogenase: CBG_22398.
ATP + Glycerol <=> ADP + sn-Glycerol 3-phosphate (R00847, EC 2.7.1.30). Catalysed by glycerol kinase: CBG_18455.
ATP + Glycerone <=> ADP + Glycerone phosphate (R01011, EC 2.7.1.29). Catalysed by triose/dihydroxyacetone kinase / FAD-AMP lyase (cyclizing): CBG_06637.
ATP + 1-Acylglycerol <=> ADP + 1-Acyl-sn-glycerol 3-phosphate (R02757, EC 2.7.1.94). Catalysed by acylglycerol kinase: CBG_26736.
Links 1-Acylglycerol and Glycerol. 1-Acylglycerol + H2O <=> Glycerol + Fatty acid (R01351, EC 3.1.1.23). Catalysed by abhydrolase domain-containing protein 16A: CBG_16566.
Links Glycerol and D-Glyceraldehyde. Glycerol + NAD+ <=> D-Glyceraldehyde + NADH + H+ (R01036, EC 1.1.1.21). Catalysed by aldehyde reductase: CBG_20740.
Links D-Glyceraldehyde and D-Glycerate. D-Glyceraldehyde + NAD+ + H2O <=> D-Glycerate + NADH + H+ (R01752, EC 1.2.1.3). Catalysed by aldehyde dehydrogenase (NAD+): Cbr-alh-4, Cbr-alh-1; aldehyde dehydrogenase family 9 member A1: Cbr-alh-12, Cbr-alh-11; aldehyde dehydrogenase family 7 member A1: Cbr-alh-9.
1,2-Diacyl-sn-glycerol <=> Phosphatidate. Phosphatidate + H2O <=> 1,2-Diacyl-sn-glycerol + Orthophosphate (R02239, EC 3.1.3.4). Catalysed by phospholipid phosphatase: CBG_02670, CBG_04521, CBG_04527, CBG_18435; phosphatidate phosphatase LPIN: CBG_11512, CBG_11513.
Phosphatidylserine <=> Phosphatidylethanolamine. Phosphatidylserine <=> Phosphatidylethanolamine + CO2 (R02055, EC 4.1.1.65). Catalysed by phosphatidylserine decarboxylase: Cbr-psd-1 (CBG_24141).
Phosphatidylethanolamine <=> Phosphatidate. Phosphatidylethanolamine + H2O <=> Ethanolamine + Phosphatidate (R02051, EC 3.1.4.4). Catalysed by phospholipase D1/2: Cbr-pld-1 (CBG_02320); phospholipase D3/4: CBG_09383, CBG_19099.
Phosphatidate <=> CDP-diacylglycerol. CTP + Phosphatidate <=> Diphosphate + CDP-diacylglycerol (R01799, EC 2.7.7.41). Catalysed by phosphatidate cytidylyltransferase: CBG_17684.
Phosphatidylcholine <=> Phosphatidate. Phosphatidylcholine + H2O <=> Phosphatidate + Choline (R01310, EC 3.1.4.4). Catalysed by phospholipase D1/2: Cbr-pld-1; phospholipase D3/4: CBG_09383, CBG_19099.
Phosphatidate <=> 1-Acyl-sn-glycerol 3-phosphate. Phosphatidate + CoA <=> 1-Acyl-sn-glycerol 3-phosphate + Acyl-CoA (R02241, EC 2.3.1.51). Catalysed by lysophosphatidate acyltransferase: Cbr-acl-2 (CBG_04832), Cbr-acl-1 (CBG_16005); lysocardiolipin and lysophospholipid acyltransferase: Cbr-acl-8 (CBG_18940), Cbr-acl-9 (CBG_18941); lysophospholipid acyltransferase 1/2: CBG_00365, CBG_14799; lysophosphatidiate acyltransferase: Cbr-acl-11 (CBG_20497).
1,2-Diacyl-sn-glycerol <=> Phosphatidate. ATP + 1,2-Diacyl-sn-glycerol <=> ADP + Phosphatidate (R02240, EC 2.7.1.107). Catalysed by diacylglycerol kinase (ATP): Cbr-dgk-5 (CBG_02659), Cbr-dgk-4 (CBG_03505), Cbr-dgk-3 (CBG_06804), Cbr-dgk-1 (CBG_08078), Cbr-dgk-2 (CBG_14478).
Links Triacylglycerol and 1,2-Diacyl-sn-glycerol. Triacylglycerol + CoA <=> 1,2-Diacyl-sn-glycerol + Acyl-CoA (R02251, EC 2.3.1.20). Catalysed by diacylglycerol O-acyltransferase 1: CBG_23107.
Phosphatidylcholine <=> (9Z,12Z,15Z)-Octadecatrienoic acid. Phosphatidylcholine + H2O <=> 1-Acyl-sn-glycero-3-phosphocholine + (9Z,12Z,15Z)-Octadecatrienoic acid (R07859, EC 3.1.1.4). Catalysed by secretory phospholipase A2: CBG_02732; calcium-independent phospholipase A2: CBG_01902, CBG_05582.
Phosphatidylethanolamine <=> 1,2-Diacyl-sn-glycerol. Phosphatidylethanolamine + H2O <=> 1,2-Diacyl-sn-glycerol + Ethanolamine phosphate (R02052, EC 3.1.4.62). Catalysed by sphingomyelin synthase / ceramide phosphoethanolamine synthase / phosphatidylethanolamine phospholipase C: Cbr-sms-1 (CBG_06147), Cbr-sms-2 (CBG_08086), Cbr-sms-3 (CBG_11695); ceramide phosphoethanolamine synthase / phosphatidylethanolamine phospholipase C: CBG_14086.
Phosphatidylethanolamine <=> 1,2-Diacyl-sn-glycerol. CDP-ethanolamine + 1,2-Diacyl-sn-glycerol <=> CMP + Phosphatidylethanolamine (R02057, EC 2.7.8.1). Catalysed by ethanolaminephosphotransferase: CBG_03950.
ADP <=> ATP. ATP + NDP <=> ADP + Nucleoside triphosphate (R00331, EC 2.7.4.6). Catalysed by nucleoside-diphosphate kinase: Cbr-ndk-1 (CBG_02247), CBG_05895.
L-Ornithine <=> L-Glutamate 5-semialdehyde. L-Ornithine + 2-Oxoglutarate <=> L-Glutamate 5-semialdehyde + L-Glutamate (R00667, EC 2.6.1.13). Catalysed by ornithine--oxo-acid transaminase: CBG_09115.
